De Novo Triacylglycerol Biosynthesis TG(i-20:0/10:0/8:0) (SMP0147494, PW149163)

Organism: Mus musculus
Category: Metabolite Pathway / Metabolic
Propagated by homology from PW040753

Description
A triglyceride (TG, triacylglycerol, TAG, or triacylglyceride) is an ester derived from glycerol and three fatty acids. Triglycerides are the main constituents of body fat in humans and other animals, as well as vegetable fat. They are also present in the blood to enable the bidirectional transference of adipose fat and blood glucose from the liver, and are a major component of human skin oils. (Wikipedia) De novo biosynthesis of triglycerides is also known as the phosphatidic acid pathway, and it is mainly associated with the liver and adipose tissue. All membrane-localized enzymes are coloured dark green in the image. First, dihydroxyacetone phosphate (or glycerone phosphate) from glycolysis is used by the cytosolic enzyme glycerol-3-phosphate dehydrogenase [NAD(+)] to synthesize sn-glycerol 3-phosphate. Second, the mitochondrial outer membrane enzyme glycerol-3-phosphate acyltransferase esterifies an acyl-group to the sn-1 position of sn-glycerol 3-phosphate to form 1-acyl-sn-glycerol 3-phosphate (lysophosphatidic acid or LPA). The next three steps are localized to the endoplasmic reticulum membrane. The enzyme 1-acyl-sn-glycerol-3-phosphate acyltransferase converts LPA into phosphatidic acid (1,2-diacyl-sn-glycerol 3-phosphate) by esterifying an acyl-group to the sn-2 position of the glycerol backbone. Next, magnesium-dependent phosphatidate phosphatase catalyzes the conversion of phosphatidic acid into diacylglycerol. Last, the enzyme diacylglycerol O-acyltransferase synthesizes triacylglycerol from diacylglycerol and a fatty acyl-CoA.

Proteins
Glycerol-3-phosphate dehydrogenase [NAD(+)], cytoplasmic (Gpd1, P13707)

Metabolites
Coenzyme A; Decanoyl-CoA; DG(i-20:0/10:0/0:0); Dihydroxyacetone phosphate; Glycerol 3-phosphate; Hydrogen Ion; Isoeicosanoyl-CoA; LysoPA(i-20:0/0:0); NAD; NADH; Octanoyl-CoA; PA(i-20:0/10:0); Phosphate; TG(i-20:0/10:0/8:0); Water

Reactions among these elements
1. Dihydroxyacetone phosphate + NADH => Glycerol 3-phosphate + NAD; enzyme: Glycerol-3-phosphate dehydrogenase [NAD(+)], cytoplasmic (Gpd1)
2. Isoeicosanoyl-CoA + Glycerol 3-phosphate => Coenzyme A + LysoPA(i-20:0/0:0); enzyme: Glycerol-3-phosphate acyltransferase (Gpam)
3. LysoPA(i-20:0/0:0) + Decanoyl-CoA => Coenzyme A + PA(i-20:0/10:0); enzyme: 1-Acyl-sn-glycerol-3-phosphate acyltransferase
4. PA(i-20:0/10:0) + Water => DG(i-20:0/10:0/0:0) + Phosphate; enzyme: Phosphatidate phosphatase
5. DG(i-20:0/10:0/0:0) + Octanoyl-CoA => TG(i-20:0/10:0/8:0) + Coenzyme A; enzyme: Diacylglycerol O-acyltransferase

References
PMID 3027100, PMID 3755721, PMID 3015943, PMID 1721057, PMID 16682971, PMID 16141072, PMID 9299423, PMID 14656967, PMID 15367102, PMID 11792863, PMID 11138012, PMID 9789033